De Novo Triacylglycerol Biosynthesis TG(i-19:0/i-20:0/i-20:0) (SMP0107241, PW108282)

Organism: Rattus norvegicus
Category: Metabolic

Summary
A triglyceride (TG, triacylglycerol, TAG, or triacylglyceride) is an ester derived from glycerol and three fatty acids. Triglycerides are the main constituents of body fat in humans and other animals, as well as vegetable fat. They are also present in the blood to enable the bidirectional transference of adipose fat and blood glucose from the liver, and are a major component of human skin oils (Wikipedia). De novo biosynthesis of triglycerides is also known as the phosphatidic acid pathway, and it is mainly associated with the liver and adipose tissue. All membrane-localized enzymes are coloured dark green in the image. First, dihydroxyacetone phosphate (or glycerone phosphate) from glycolysis is used by the cytosolic enzyme glycerol-3-phosphate dehydrogenase [NAD(+)] to synthesize sn-glycerol 3-phosphate. Second, the mitochondrial outer membrane enzyme glycerol-3-phosphate acyltransferase esterifies an acyl-group to the sn-1 position of sn-glycerol 3-phosphate to form 1-acyl-sn-glycerol 3-phosphate (lysophosphatidic acid or LPA). The next three steps are localized to the endoplasmic reticulum membrane. The enzyme 1-acyl-sn-glycerol-3-phosphate acyltransferase converts LPA into phosphatidic acid (1,2-diacyl-sn-glycerol 3-phosphate) by esterifying an acyl-group to the sn-2 position of the glycerol backbone. Next, magnesium-dependent phosphatidate phosphatase catalyzes the conversion of phosphatidic acid into diacylglycerol. Last, the enzyme diacylglycerol O-acyltransferase synthesizes triacylglycerol from diacylglycerol and a fatty acyl-CoA.

Reactions
1. NADH + Dihydroxyacetone phosphate + Hydrogen Ion => NAD + Glycerol 3-phosphate; catalyst: Glycerol-3-phosphate dehydrogenase [NAD(+)], cytoplasmic (Gpd1l)
2. Isononadecanoyl-CoA + Glycerol 3-phosphate => Coenzyme A + LPA(i-19:0/0:0); catalyst: Glycerol-3-phosphate acyltransferase 2, mitochondrial (Gpat2)
3. Transport: LPA(i-19:0/0:0) [Mitochondrial Outer Membrane] => LPA(i-19:0/0:0) [Endoplasmic Reticulum Membrane]
4. LPA(i-19:0/0:0) + Isoeicosanoyl-CoA => Coenzyme A + PA(i-19:0/i-20:0); catalyst: 1-acylglycerol-3-phosphate O-acyltransferase 1
5. PA(i-19:0/i-20:0) + Water => DG(i-19:0/i-20:0/0:0) + Phosphate; catalyst: Lipin 2
6. Isoeicosanoyl-CoA + DG(i-19:0/i-20:0/0:0) => Coenzyme A + TG(i-19:0/i-20:0/i-20:0); catalyst: Diacylglycerol O-acyltransferase (Dgat1)

Linked pathways
Glycolysis via Dihydroxyacetone phosphate

Proteins
Glycerol-3-phosphate dehydrogenase [NAD(+)] (Gpd1l, D3ZAP9); Glycerol-3-phosphate acyltransferase 2, mitochondrial (Gpat2, D3ZI76); 1-acylglycerol-3-phosphate O-acyltransferase 1; Lipin 2; Diacylglycerol O-acyltransferase 1 (Dgat1, Q9ERM3)

Metabolites
Coenzyme A; DG(i-19:0/i-20:0/0:0); Dihydroxyacetone phosphate; Glycerol 3-phosphate; Hydrogen Ion; Isoeicosanoyl-CoA; Isononadecanoyl-CoA; LPA(i-19:0/0:0); NAD; NADH; PA(i-19:0/i-20:0); Phosphate; TG(i-19:0/i-20:0/i-20:0); Water